GCA_000024945.1 (dienerlab/2026_strain_course): 3-chlorotoluene degradation II
Organism: an organism or community that the file does not name
8 reactions and 2 genes.

1. 4-hydroxybenzaldehyde:NAD+ oxidoreductase, EC 1.2.1.28
   H2O + NAD + p-Hydroxybenzaldehyde <-> 2 H+ + NADH + 4-Hydroxybenzoate  (cytosol)

2. Benzaldehyde:NAD+ oxidoreductase, EC 1.2.1.29
   H2O + NAD + Benzaldehyde <-> 2 H+ + NADH + Benzoate  (cytosol)
   Genes: CP001820_1_1384

3. Phenylethylalcohol:NAD+ oxidoreductase, EC 1.1.1.1
   NAD + 2-phenylethanol <-> H+ + NADH + alpha-Tolualdehyde  (cytosol)
   Genes: CP001820_1_1774

4. 4-Hydroxyphenylethanol:NAD+ oxidoreductase, EC 1.1.1.1
   NAD + Tyrosol <-> H+ + NADH + 4-Hydroxyphenylacetaldehyde  (cytosol)
   Genes: CP001820_1_1774

5. p-Methylbenzaldehyde:NADP+ oxidoreductase, EC 1.2.1.28
   H2O + NADP + p-Tolualdehyde <-> 2 H+ + NADPH + Toluate  (cytosol)

6. rxn03934, EC 1.2.1.28
   H2O + NADP + o-Tolualdehyde <-> 2 H+ + NADPH + o-Toluate  (cytosol)

7. rxn03935, EC 1.2.1.28
   H2O + NADP + m-Tolualdehyde <-> 2 H+ + NADPH + m-toluate  (cytosol)

8. 3-hydroxybenzaldehyde:NAD+ oxidoreductase, EC 1.2.1.28
   H2O + NAD + 3-Hydroxybenzaldehyde <-> 2 H+ + NADH + 3-Hydroxybenzoate  (cytosol)